One subsystem of Leptolyngbya_sp.O-77 (paromita98/RECONSTRUCTION-OF-GENOME-SCALE-METABOLIC-MODEL), a genome-scale metabolic model of an organism or community that the file does not name: 9 reactions and 9 genes.

1. L-Glutamine amidohydrolase, EC 3.5.1.38, 3.5.1.2
   H2O + L-Glutamine → NH3 + L-Glutamate  (cytosol)
   Genes: NZ_AP017367_1_1128060_1127377 and NZ_AP017367_1_3693512_3694132

2. ATP:L-glutamate 5-phosphotransferase, EC 2.7.2.11
   ATP + L-Glutamate ⇌ ADP + L-Glutamyl 5-phosphate  (cytosol)
   Genes: NZ_AP017367_1_3039739_3038579

3. L-glutamate-5-semialdehyde:NADP+ 5-oxidoreductase (phosphorylating), EC 1.2.1.41
   H+ + NADPH + L-Glutamyl 5-phosphate → Phosphate + NADP + L-Glutamate5-semialdehyde  (cytosol)
   Genes: NZ_AP017367_1_3312724_3311654

4. L-glutamate 5-semialdehyde dehydratase (spontaneous)
   L-Glutamate5-semialdehyde → H2O + H+ + 1-Pyrroline-5-carboxylate  (cytosol)

5. Carbamoyl-phosphate:L-ornithine carbamoyltransferase, EC 2.1.3.3
   Carbamoylphosphate + Ornithine → Phosphate + H+ + Citrulline  (cytosol)

6. D-Glutamine amidohydrolase, EC 3.5.1.38, 3.5.1.2
   H2O + D-Glutamine → NH3 + D-Glutamate  (cytosol)
   Genes: NZ_AP017367_1_1128060_1127377 and NZ_AP017367_1_3693512_3694132

7. (S)-4-Amino-5-oxopentanoate:NADP+ 5-oxidoreductase, EC 1.2.1.41
   NADPH + L-Glutamyl 1-phosphate → Phosphate + NADP + L-Glutamate1-semialdehyde  (cytosol)
   Genes: NZ_AP017367_1_3312724_3311654

8. L-erythro-4-Hydroxyglutamate:NAD+ oxidoreductase, EC 1.2.1.88, 1.5.1.12
   2 H+ + NADH + 4-Hydroxy-L-glutamate ⇌ H2O + NAD + L-4-Hydroxyglutamatesemialdehyde  (cytosol)
   Genes: NZ_AP017367_1_1610147_1608759 or NZ_AP017367_1_3377048_3378463 or NZ_AP017367_1_3406301_3404772 or NZ_AP017367_1_834856_833459

9. proline oxidase, EC 1.5.1.2
   L-Proline + Ubiquinone-8 → H+ + 1-Pyrroline-5-carboxylate + Ubiquinol-8  (cytosol)
   Genes: NZ_AP017367_1_2927661_2926867

Subsystem: L-citrulline biosynthesis